V_cholerae_N16961 (behzadk/ParaGEM): Valine, leucine, and isoleucine metabolism
Organism: an organism or community that the file does not name
16 reactions and 15 genes.
The model file names no subsystems; reactions are grouped by the subsystem or pathway that their identifiers have in BiGG, VMH, KEGG or MetaCyc, so a group may be only a fragment of its pathway.

1. Dihydroxy-acid dehydratase (2,3-dihydroxy-3-methylbutanoate), EC 4.2.1.9
   (R)-2,3-Dihydroxy-3-methylbutanoate → 3-Methyl-2-oxobutanoate + H2O  (cytosol)
   Genes: AAF93206_1

2. 2-isopropylmalate synthase, EC 2.3.3.13
   3-Methyl-2-oxobutanoate + Acetyl-CoA + H2O → 3-Carboxy-3-hydroxy-4-methylpentanoate + CoA + H+  (cytosol)
   Genes: AAF95632_1

3. 2-isopropylmalate hydratase, EC 4.2.1.33
   2-Isopropylmaleate + H2O ⇌ 3-Carboxy-3-hydroxy-4-methylpentanoate  (cytosol)
   Genes: AAF95634_1 and AAF95635_1

4. Valine transaminase, EC 2.6.1.6
   2-Oxoglutarate + L-Valine ⇌ 3-Methyl-2-oxobutanoate + L-Glutamate  (cytosol)
   Genes: AAF93207_1

5. Valine-pyruvate aminotransferase, EC 2.6.1.66
   3-Methyl-2-oxobutanoate + L-Alanine → Pyruvate + L-Valine  (cytosol)
   Genes: AAF93197_1

6. 2-aceto-2-hydroxybutanoate synthase, EC 2.2.1.6
   2-Oxobutanoate + H+ + Pyruvate → (S)-2-Aceto-2-hydroxybutanoate + CO2  (cytosol)
   Genes: AAF94744_1 or (AAF93208_1 and AAF93209_1) or (AAF95624_1 and AAF95625_1)

7. Ketol-acid reductoisomerase (2-Acetolactate), EC 1.1.1.86
   (S)-2-Aceto-2-hydroxybutanoate + H+ + NADPH ⇌ (R)-2,3-Dihydroxy-3-methylpentanoate + NADP+  (cytosol)
   Genes: AAF93338_1

8. Dihydroxy-acid dehydratase (2,3-dihydroxy-3-methylpentanoate), EC 4.2.1.9
   (R)-2,3-Dihydroxy-3-methylpentanoate → (S)-3-Methyl-2-oxopentanoate + H2O  (cytosol)
   Genes: AAF93206_1

9. Isoleucine transaminase, EC 2.6.1.42
   2-Oxoglutarate + L-Isoleucine ⇌ (S)-3-Methyl-2-oxopentanoate + L-Glutamate  (cytosol)
   Genes: AAF93207_1

10. Leucine transaminase (irreversible), EC 2.6.1.67
   4-Methyl-2-oxopentanoate + L-Glutamate → 2-Oxoglutarate + L-Leucine  (cytosol)
   Genes: AAF93207_1

11. Acetolactate synthase, EC 2.2.1.6
   H+ + 2 Pyruvate → (S)-2-Acetolactate + CO2  (cytosol)
   Genes: AAF94744_1 or (AAF93208_1 and AAF93209_1) or (AAF95624_1 and AAF95625_1)

12. Ketol-acid reductoisomerase (2,3-dihydroxy-3-methylbutanoate), EC 1.1.1.86
   (R)-2,3-Dihydroxy-3-methylbutanoate + NADP+ ⇌ (S)-2-Acetolactate + H+ + NADPH  (cytosol)
   Genes: AAF93338_1

13. 3-isopropylmalate dehydrogenase, EC 1.1.1.85
   3-Carboxy-2-hydroxy-4-methylpentanoate + NAD+ → 3-Carboxy-4-methyl-2-oxopentanoate + H+ + NADH  (cytosol)
   Genes: AAF95633_1

14. 2-Oxo-4-methyl-3-carboxypentanoate decarboxylation, EC 1.1.1.85
   3-Carboxy-4-methyl-2-oxopentanoate + H+ → 4-Methyl-2-oxopentanoate + CO2  (cytosol)
   Genes: AAF95633_1 (can also be spontaneous)

15. 3-isopropylmalate dehydratase, EC 4.2.1.33
   3-Carboxy-2-hydroxy-4-methylpentanoate ⇌ 2-Isopropylmaleate + H2O  (cytosol)
   Genes: AAF95634_1 and AAF95635_1

16. L-threonine deaminase, EC 4.3.1.19
   L-Threonine → 2-Oxobutanoate + Ammonium  (cytosol)
   Genes: AAF93205_1 or AAF94459_1

Genes: AAF94744_1, AAF93208_1, AAF93209_1, AAF95624_1, AAF95625_1, AAF93206_1, AAF93207_1, AAF95633_1, AAF95634_1, AAF95635_1, AAF95632_1, AAF93338_1, AAF93205_1, AAF94459_1, AAF93197_1